phenylethanol biosynthesis in an organism or community that the file does not name
Subsystem of 380_genome (pavan-kumar-s/community_modelling), a genome-scale metabolic model of an organism or community that the file does not name. It holds 21 reactions and 6 genes.

1. Ethanol:NAD+ oxidoreductase (rxn00543_c0), EC 1.1.1.1
   NAD + Ethanol <-> H+ + NADH + Acetaldehyde  (cytosol)
   Genes: NODE_16_11568_10426 or NODE_3_194775_195821 or NODE_5_193755_192700 or NODE_6_270223_272793
   KEGG R00754; MetaNetX MNXR95725

2. Glycerol:NAD+ oxidoreductase (rxn00763_c0), EC 1.1.1.21, 1.1.1.139
   NAD + Glycerol <-> H+ + NADH + D-Glyceraldehyde  (cytosol)
   Genes: NODE_16_11568_10426 or NODE_21_24611_25450 or NODE_3_194775_195821 or NODE_5_193755_192700 or NODE_6_270223_272793
   KEGG R01036; MetaNetX MNXR95709

3. Retinol:NAD+ oxidoreductase (rxn01530_c0), EC 1.1.1.1
   NAD + Retinol <-> H+ + NADH + Retinal  (cytosol)
   Genes: NODE_16_11568_10426 or NODE_3_194775_195821 or NODE_5_193755_192700 or NODE_6_270223_272793
   KEGG R02124; MetaNetX MNXR103439

4. Propane-1,3-diol:NAD+ 1-oxidoreductase (rxn01710_c0), EC 1.1.1.1
   H+ + NADH + Propanal <-> NAD + Optal  (cytosol)
   Genes: NODE_16_11568_10426 or NODE_3_194775_195821 or NODE_5_193755_192700 or NODE_6_270223_272793
   KEGG R02377; MetaNetX MNXR95727

5. Tyramine:oxygen oxidoreductase(deaminating)(flavin-containing) (rxn01715_c0), EC 1.4.3.4, 1.4.3.9
   H2O + O2 + Tyramine -> H2O2 + NH3 + 4-Hydroxyphenylacetaldehyde  (cytosol)
   Genes: NODE_3_81889_82989
   KEGG R02382; MetaNetX MNXR104996

6. 4-Hydroxyphenylethanol:NAD+ oxidoreductase (rxn02996_c0), EC 1.1.1.1
   NAD + Tyrosol <-> H+ + NADH + 4-Hydroxyphenylacetaldehyde  (cytosol)
   Genes: NODE_16_11568_10426 or NODE_3_194775_195821 or NODE_5_193755_192700 or NODE_6_270223_272793
   KEGG R04304; MetaNetX MNXR108795

7. Aminoacetone:oxygen oxidoreductase(deaminating)(flavin-containing) (rxn01833_c0), EC 1.4.3.4, 1.4.3.9
   H2O + O2 + Aminoacetone -> H2O2 + NH3 + 2-Oxopropanal  (cytosol)
   Genes: NODE_3_81889_82989
   KEGG R02529; MetaNetX MNXR95149

8. Phenylethylalcohol:NAD+ oxidoreductase (rxn01902_c0), EC 1.1.1.1
   NAD + 2-phenylethanol <-> H+ + NADH + alpha-Tolualdehyde  (cytosol)
   Genes: NODE_16_11568_10426 or NODE_3_194775_195821 or NODE_5_193755_192700 or NODE_6_270223_272793
   KEGG R02611; MetaNetX MNXR95722

9. Phenethylamine:oxygen oxidoreductase (deaminating) (rxn01903_c0), EC 1.4.3.4, 1.4.3.9
   H2O + O2 + Phenethylamine -> H2O2 + NH3 + alpha-Tolualdehyde  (cytosol)
   Genes: NODE_3_81889_82989
   KEGG R02613; MetaNetX MNXR102461

10. 4-(2-Aminoethyl)-1,2-benzenediol:oxygen oxidoreductase(deaminating)(flavin-containing) (rxn02993_c0), EC 1.4.3.4, 1.4.3.9
   H2O + O2 + Dopamine -> H2O2 + NH3 + Protocatechuatealdehyde  (cytosol)
   Genes: NODE_3_81889_82989
   KEGG R04300; MetaNetX MNXR94989

11. rxn03282 (rxn03282_c0), EC 1.1.1.1
   NAD + 5beta-Cholestane-3alpha,7alpha,26-triol <-> H+ + NADH + 3alpha,7alpha-Dihydroxy-5beta-cholestan-26-al  (cytosol)
   Genes: NODE_16_11568_10426 or NODE_3_194775_195821 or NODE_5_193755_192700 or NODE_6_270223_272793
   KEGG R04805; MetaNetX MNXR109129

12. 3,4-Dihydroxyphenylethyleneglycol:NAD+ oxidoreductase (rxn03333_c0), EC 1.1.1.1
   NAD + 3,4-Dihydroxyphenylethyleneglycol <-> H+ + NADH + 3,4-Dihydroxymandelaldehyde  (cytosol)
   Genes: NODE_16_11568_10426 or NODE_3_194775_195821 or NODE_5_193755_192700 or NODE_6_270223_272793
   KEGG R04880; MetaNetX MNXR94833

13. 3-Methylbutanol:NAD(P) oxidoreductase (rxn03955_c0), EC 1.1.1.1
   NAD + Isoamyl alcohol <-> H+ + NADH + 3-Methylbutanal  (cytosol)
   Genes: NODE_16_11568_10426 or NODE_3_194775_195821 or NODE_5_193755_192700 or NODE_6_270223_272793
   MetaNetX MNXR95720

14. 1-hydroxymethylnaphthalene:NAD+ oxidoreductase (rxn04726_c0), EC 1.1.1.1
   NAD + 1-Naphthalenemethanol <-> H+ + NADH + 1-Naphthaldehyde  (cytosol)
   Genes: NODE_16_11568_10426 or NODE_3_194775_195821 or NODE_5_193755_192700 or NODE_6_270223_272793
   KEGG R06917; MetaNetX MNXR110642

15. (2-naphthyl)methanol:NAD+ oxidoreductase (rxn04736_c0), EC 1.1.1.1
   NAD + (2-Naphthyl)methanol <-> H+ + NADH + 2-Naphthaldehyde  (cytosol)
   Genes: NODE_16_11568_10426 or NODE_3_194775_195821 or NODE_5_193755_192700 or NODE_6_270223_272793
   KEGG R06927; MetaNetX MNXR110652

16. Trichloroethanol:NAD+ oxidoreductase (rxn04908_c0), EC 1.1.1.1
   H+ + NADH + Chloral hydrate -> H2O + NAD + Trichloroethanol  (cytosol)
   Genes: NODE_16_11568_10426 or NODE_3_194775_195821 or NODE_5_193755_192700 or NODE_6_270223_272793
   KEGG R07105; MetaNetX MNXR110813

17. alcophosphamide:NAD+ oxidoreductase (rxn11809_c0), EC 1.1.1.1
   H+ + NADH + Aldophosphamide <-> NAD + Alcophosphamide  (cytosol)
   Genes: NODE_16_11568_10426 or NODE_3_194775_195821 or NODE_5_193755_192700 or NODE_6_270223_272793
   KEGG R08281; MetaNetX MNXR111836

18. 2-phenyl-1,3-propanediol monocarbamate:NAD+ oxidoreductase (rxn11834_c0), EC 1.1.1.1
   NAD + 2-Phenyl-1,3-propanediol monocarbamate <-> H+ + NADH + 3-Carbamoyl-2-phenylpropionaldehyde  (cytosol)
   Genes: NODE_16_11568_10426 or NODE_3_194775_195821 or NODE_5_193755_192700 or NODE_6_270223_272793
   KEGG R08306; MetaNetX MNXR111858

19. 4-hydroxy-5-phenyltetrahydro-1,3-oxazin-2-one:NAD+ oxidoreductase (rxn11838_c0), EC 1.1.1.1
   NAD + 4-Hydroxy-5-phenyltetrahydro-1,3-oxazin-2-one <-> H+ + NADH + 5-Phenyl-1,3-oxazinane-2,4-dione  (cytosol)
   Genes: NODE_16_11568_10426 or NODE_3_194775_195821 or NODE_5_193755_192700 or NODE_6_270223_272793
   KEGG R08310; MetaNetX MNXR111862

20. trans-3-Chloro-2-propene-1-ol:NAD+ oxidoreductase (rxn14054_c0), EC 1.1.1.1
   NAD + trans-3-Chloro-2-propene-1-ol <-> H+ + NADH + 3-Chloroallyl aldehyde  (cytosol)
   Genes: NODE_16_11568_10426 or NODE_3_194775_195821 or NODE_5_193755_192700 or NODE_6_270223_272793
   KEGG R05233; MetaNetX MNXR109409

21. cis-3-Chloro-2-propene-1-ol:NAD+ oxidoreductase (rxn14089_c0), EC 1.1.1.1
   NAD + cis-3-Chloro-2-propene-1-ol <-> H+ + NADH + cis-3-Chloroallyl aldehyde  (cytosol)
   Genes: NODE_16_11568_10426 or NODE_3_194775_195821 or NODE_5_193755_192700 or NODE_6_270223_272793
   KEGG R05234; MetaNetX MNXR109410

Genes: NODE_16_11568_10426, NODE_3_194775_195821, NODE_5_193755_192700, NODE_6_270223_272793, NODE_21_24611_25450, NODE_3_81889_82989